AGORA2 Enterococcus faecalis D1: Thiamine metabolism
Organism: Enterococcus faecalis D1
9 reactions and 10 genes.

1. tRNA uracil 4-sulfurtransferase
   Adenylyl-[ThiS protein] + S-sulfanylcysteine-[IscS protein] + NADPH <-> AMP + HS-[IscS protein] + NADP+ + Thiocarboxy-[ThiS protein]  (cytosol)
   Genes: 1169247.3.2475_15.peg

2. thiazole phosphate synthesis
   ATP + L-cysteine + 1-deoxy-D-xylulose 5-phosphate + L-tyrosine -> 4-Hydroxy-benzyl alcohol + 4-Methyl-5-(2-phosphoethyl)-thiazole + L-alanine + AMP + CO2 + H2O + H+ + Diphosphate  (cytosol)
   Genes: unknown genes and (WU9_RS12785 or WU9_RS14210) and unknown genes

3. thiamine-phosphate diphosphorylase, EC 2.5.1.3
   2-Methyl-4-amino-5-hydroxymethylpyrimidine diphosphate + 4-Methyl-5-(2-phosphoethyl)-thiazole + H+ -> Diphosphate + Thiamin monophosphate  (cytosol)
   Genes: WU9_RS15195

4. Thiamine-phosphate diphosphorylase
   2-Methyl-4-amino-5-hydroxymethylpyrimidine diphosphate + 4-Methyl-5-[2-(phosphonooxy)ethyl]-1,3-thiazole-2-carboxylate + 2 H+ <-> CO2 + Diphosphate + Thiamin monophosphate  (cytosol)
   Genes: 1169247.3.2326_5.peg

5. Thiamin Pyrophosphokinase (Ec 2.7.6.2)
   ATP + Thiamin -> AMP + H+ + Thiamine diphosphate  (cytosol)
   Genes: WU9_RS17085

6. thiaminase, EC 3.5.99.2
   H2O + Thiamin -> 4-Amino-5-hydroxymethyl-2-methylpyrimidine + 4-Methyl-5-(2-hydroxyethyl)-thiazole + H+  (cytosol)
   Genes: WU9_RS15150

7. hydroxymethylpyrimidine kinase (ATP), EC 2.7.1.49
   4-Amino-5-hydroxymethyl-2-methylpyrimidine + ATP -> 4-Amino-2-methyl-5-phosphomethylpyrimidine + ADP + H+  (cytosol)
   Genes: WU9_RS15190

8. phosphomethylpyrimidine kinase, EC 2.7.4.7
   4-Amino-2-methyl-5-phosphomethylpyrimidine + ATP -> 2-Methyl-4-amino-5-hydroxymethylpyrimidine diphosphate + ADP  (cytosol)
   Genes: 1169247.3.2325_18.peg

9. hydroxyethylthiazole kinase, EC 2.7.1.50
   4-Methyl-5-(2-hydroxyethyl)-thiazole + ATP -> 4-Methyl-5-(2-phosphoethyl)-thiazole + ADP + H+  (cytosol)
   Genes: WU9_RS15200

Genes: WU9_RS15200, WU9_RS15190, 1169247.3.2325_18.peg, 1169247.3.2475_15.peg, WU9_RS12785, WU9_RS14210, WU9_RS17085, WU9_RS15150, WU9_RS15195, 1169247.3.2326_5.peg